Pathway: Metabolic pathways - Sulfurisphaera javensis (part 3 of 3)
KEGG pathway sjv01100
Organism: Sulfurisphaera javensis (Prokaryotes > Archaea > Thermoproteota > Sulfurisphaera)
Projected from a reference pathway through KEGG orthologs, so not all of it need apply to this organism.
Only part of this genome's gene assignments is listed here.

Further reactions
* Coenzyme M 7-mercaptoheptanoylthreonine-phosphate heterodisulfide <=> Coenzyme B + Coenzyme M. Coenzyme B + Coenzyme M + 2 Reduced ferredoxin + 2 H+ <=> Coenzyme M 7-mercaptoheptanoylthreonine-phosphate heterodisulfide + 2 Oxidized ferredoxin + 2 Hydrogen (R11943, EC 1.8.98.5). Catalysed by heterodisulfide reductase subunit B2: SJAV_03230; heterodisulfide reductase subunit C2: SJAV_03200.
* Coenzyme M 7-mercaptoheptanoylthreonine-phosphate heterodisulfide <=> Coenzyme B + Coenzyme M. Coenzyme B + Coenzyme M + 2 Reduced ferredoxin + 2 CO2 + 2 H+ <=> Coenzyme M 7-mercaptoheptanoylthreonine-phosphate heterodisulfide + 2 Oxidized ferredoxin + 2 Formate (R11944, EC 1.8.98.6). Catalysed by heterodisulfide reductase subunit B2: SJAV_03230; heterodisulfide reductase subunit C2: SJAV_03200.
* Indoleglycerol phosphate <=> Indole. Indoleglycerol phosphate <=> Indole + D-Glyceraldehyde 3-phosphate (R02340, EC 4.2.1.20). Catalysed by tryptophan synthase alpha chain: trpA.
* 3-Methyl-2-oxobutanoic acid <=> 2-Dehydropantoate. 5,10-Methylenetetrahydrofolate + 3-Methyl-2-oxobutanoic acid + H2O <=> Tetrahydrofolate + 2-Dehydropantoate (R01226, EC 2.1.2.11). Catalysed by 3-methyl-2-oxobutanoate hydroxymethyltransferase: panB (SJAV_15420).
* (R)-4-Phosphopantoate <=> D-4'-Phosphopantothenate. ATP + (R)-4-Phosphopantoate + beta-Alanine <=> AMP + Diphosphate + D-4'-Phosphopantothenate (R09379, EC 6.3.2.36). Catalysed by 4-phosphopantoate---beta-alanine ligase: SJAV_15410.
* 7-Carboxy-7-carbaguanine <=> 7-Cyano-7-carbaguanine. 2 ATP + Ammonia + 7-Carboxy-7-carbaguanine <=> 2 AMP + 2 Diphosphate + 7-Cyano-7-carbaguanine (R09978, EC 6.3.4.20). Catalysed by 7-cyano-7-deazaguanine synthase: SJAV_03430.
* Acetate <=> Acetyl-CoA. ATP + Acetate + CoA <=> AMP + Diphosphate + Acetyl-CoA (R00235, EC 6.2.1.1). Catalysed by acetyl-CoA synthetase: SJAV_00340, SJAV_02390, SJAV_02470, acs_1 (SJAV_03670), SJAV_04830, acs_2 (SJAV_17350).
* Starch <=> Maltodextrin. Starch + n H2O <=> (n+1) Maltodextrin (R11261, EC 3.2.1.68). Catalysed by isoamylase: glgX (SJAV_21070).
* 1-alpha-D-[(1->4)-alpha-D-Glucosyl](n-1)-alpha-D-glucopyranoside <=> alpha,alpha-Trehalose. 1-alpha-D-[(1->4)-alpha-D-Glucosyl](n-1)-alpha-D-glucopyranoside + H2O <=> alpha,alpha-Trehalose + Maltodextrin (R11256, EC 3.2.1.141). Catalysed by maltooligosyltrehalose trehalohydrolase: treZ (SJAV_21080).
* L-Threonine <=> 2-Oxobutanoate. L-Threonine <=> 2-Oxobutanoate + Ammonia (R00996, EC 4.3.1.19). Catalysed by threonine dehydratase: ilvA (SJAV_12740).
* (2R)-3-Sulfolactate <=> 3-Sulfopyruvate. (2R)-3-Sulfolactate + NAD+ <=> 3-Sulfopyruvate + NADH + H+ (R07136, EC 1.1.1.37). Catalysed by malate dehydrogenase: SJAV_02330.
* Iminoaspartate <=> Quinolinate. Quinolinate + 2 H2O + Orthophosphate <=> Iminoaspartate + Glycerone phosphate (R04292, EC 2.5.1.72). Catalysed by quinolinate synthase: nadA (SJAV_21950).
* Propanoyl-CoA <=> Propenoyl-CoA. Electron-transferring flavoprotein + Propanoyl-CoA <=> Reduced electron-transferring flavoprotein + Propenoyl-CoA (R04432, EC 1.3.8.1). Catalysed by butyryl-CoA dehydrogenase: SJAV_05960.
* O-Phospho-L-homoserine <=> L-Threonine. O-Phospho-L-homoserine + H2O <=> L-Threonine + Orthophosphate (R01466, EC 4.2.3.1). Catalysed by threonine synthase: thrC (SJAV_22420).
* GTP <=> (8S)-3',8-Cyclo-7,8-dihydroguanosine 5'-triphosphate. GTP + S-Adenosyl-L-methionine + Reduced acceptor <=> (8S)-3',8-Cyclo-7,8-dihydroguanosine 5'-triphosphate + 5'-Deoxyadenosine + L-Methionine + Acceptor (R09394, EC 4.1.99.22). Catalysed by GTP 3',8-cyclase: moaA (SJAV_23480).
* (8S)-3',8-Cyclo-7,8-dihydroguanosine 5'-triphosphate <=> Precursor Z. (8S)-3',8-Cyclo-7,8-dihydroguanosine 5'-triphosphate + H2O <=> Precursor Z + Diphosphate (R11372, EC 4.6.1.17). Catalysed by cyclic pyranopterin monophosphate synthase: moaC (SJAV_14800).
* L-Serine <=> Pyruvate. L-Serine <=> Pyruvate + Ammonia (R00220, EC 4.3.1.19). Catalysed by threonine dehydratase: ilvA.
* D-Glucose 1-phosphate <=> dTDP-glucose. dTTP + D-Glucose 1-phosphate <=> Diphosphate + dTDP-glucose (R02328, EC 2.7.7.24). Catalysed by glucose-1-phosphate thymidylyltransferase: SJAV_05280; UDP-N-acetylglucosamine diphosphorylase / glucose-1-phosphate thymidylyltransferase / UDP-N-acetylgalactosamine diphosphorylase / glucosamine-1-phosphate N-acetyltransferase / galactosamine-1-phosphate N-acetyltransferase: spn.
* S-Adenosyl-L-homocysteine <=> L-Homocysteine. S-Adenosyl-L-homocysteine + H2O <=> Adenosine + L-Homocysteine (R00192, EC 3.13.2.1). Catalysed by adenosylhomocysteinase: ahcY (SJAV_13230).
* GDP <=> GTP. ATP + GDP <=> ADP + GTP (R00330, EC 2.7.4.6). Catalysed by nucleoside-diphosphate kinase: ndk.
* 1D-myo-Inositol 3-phosphate <=> myo-Inositol. 1D-myo-Inositol 3-phosphate + H2O <=> myo-Inositol + Orthophosphate (R01187, EC 3.1.3.25). Catalysed by myo-inositol-1(or 4)-monophosphatase: SJAV_15600.
* (S)-1-Pyrroline-5-carboxylate <=> L-Proline. L-Proline + NADP+ <=> (S)-1-Pyrroline-5-carboxylate + NADPH + H+ (R01251, EC 1.5.1.2). Catalysed by pyrroline-5-carboxylate reductase: proC (SJAV_16640).
* D-erythro-3-Methylmalate <=> 2-Oxobutanoate. 2-Oxobutanoate + CO2 + NADH + H+ <=> D-erythro-3-Methylmalate + NAD+ (R00994, EC 1.1.1.85). Catalysed by 3-isopropylmalate dehydrogenase: leuB.
* dTDP-4-dehydro-beta-L-rhamnose <=> dTDP-L-rhamnose. dTDP-L-rhamnose + NADP+ <=> dTDP-4-dehydro-beta-L-rhamnose + NADPH + H+ (R02777, EC 1.1.1.133). Catalysed by dTDP-4-dehydrorhamnose reductase: SJAV_07770.
* (S)-1-Pyrroline-5-carboxylate <=> L-Proline. L-Proline + NAD+ <=> (S)-1-Pyrroline-5-carboxylate + NADH + H+ (R01248, EC 1.5.1.2). Catalysed by pyrroline-5-carboxylate reductase: proC.
* Phenylpyruvate <=> L-Phenylalanine. L-Phenylalanine + 2-Oxoglutarate <=> Phenylpyruvate + L-Glutamate (R00694, EC 2.6.1.1, 2.6.1.9). Catalysed by aspartate aminotransferase: SJAV_22270; histidinol-phosphate aminotransferase: SJAV_11380, hisC.
* 4-Aminobutanoate <=> Succinate semialdehyde. 4-Aminobutanoate + 2-Oxoglutarate <=> Succinate semialdehyde + L-Glutamate (R01648, EC 2.6.1.19). Catalysed by 4-aminobutyrate aminotransferase: SJAV_17300.
* L-Glutamate 5-semialdehyde <=> L-Glutamate. L-Glutamate 5-semialdehyde + NADP+ + H2O <=> L-Glutamate + NADPH + H+ (R13148, EC 1.2.1.88). Catalysed by 1-pyrroline-5-carboxylate dehydrogenase: pruA (SJAV_09470).
* UDP-glucose <=> UDP-6-sulfoquinovose. UDP-glucose + Sulfite <=> UDP-6-sulfoquinovose + H2O (R05775, EC 3.13.1.1). Catalysed by UDP-sulfoquinovose synthase: agl3 (SJAV_06960).
* Starch <=> D-Glucose 1-phosphate. Starch + Orthophosphate <=> Amylose + D-Glucose 1-phosphate (R02111, EC 2.4.1.1). Catalysed by glycogen phosphorylase: SJAV_10000.
* Hexadecanoic acid <=> Palmitoyl-CoA. ATP + Hexadecanoic acid + CoA <=> AMP + Palmitoyl-CoA + Diphosphate (R01280, EC 6.2.1.3). Catalysed by long-chain-fatty-acid---CoA ligase: SJAV_23540.
* Ubiquinone + NADH + H+ => Ubiquinol + NAD+. Ubiquinone + NADH + H+ + 4 H+ <=> Ubiquinol + NAD+ + 4 H+ (R11945, EC 7.1.1.2). Catalysed by NADH-quinone oxidoreductase subunit A: ndhC (SJAV_05570); NADH-quinone oxidoreductase subunit B: nuoB (SJAV_25010); NADH-quinone oxidoreductase subunit C: SJAV_05580; NADH-quinone oxidoreductase subunit D: SJAV_05590; NADH-quinone oxidoreductase subunit H: nuoH (SJAV_05600); NADH-quinone oxidoreductase subunit I: nuoI (SJAV_05610); NADH-quinone oxidoreductase subunit J: SJAV_05620; NADH-quinone oxidoreductase subunit K: SJAV_05630; NADH-quinone oxidoreductase subunit N: nuoN (SJAV_05650); NADH-quinone oxidoreductase subunit L/M: SJAV_05640.
* D-Ribose 5-phosphate + D-Glyceraldehyde 3-phosphate + L-Glutamine <=> Pyridoxal phosphate. D-Ribose 5-phosphate + D-Glyceraldehyde 3-phosphate + L-Glutamine <=> Pyridoxal phosphate + L-Glutamate + 3 H2O + Orthophosphate (R10089, EC 4.3.3.6). Catalysed by pyridoxal 5'-phosphate synthase pdxS subunit: pdxS (SJAV_24100); pyridoxal 5'-phosphate synthase pdxT subunit: pdxT (SJAV_24110).
* Sulfur <=> Hydrogen sulfide. Sulfur + Reduced acceptor <=> Hydrogen sulfide + Acceptor (R03533). Catalysed by sulfur reductase molybdopterin subunit: SJAV_25440; sulfur reductase FeS subunit: SJAV_25430; sulfur reductase membrane anchor: SJAV_25420.
* 2-Oxoadipate <=> Glutaryl-CoA. 2-Oxoadipate + CoA + NAD+ <=> Glutaryl-CoA + CO2 + NADH + H+ (R01933, EC 1.2.1.-). Catalysed by dihydrolipoyl dehydrogenase: SJAV_03280, SJAV_17070.
* 3-Oxostearoyl-[acp] <=> (3R)-3-Hydroxyoctadecanoyl-[acyl-carrier protein]. 3-Oxostearoyl-[acp] + NADPH + H+ <=> (3R)-3-Hydroxyoctadecanoyl-[acyl-carrier protein] + NADP+ (R07763, EC 1.1.1.100). Catalysed by 3-oxoacyl-[acyl-carrier protein] reductase: SJAV_05840, SJAV_10350, SJAV_21020, SJAV_23030.
* 3-Oxopropanoate <=> beta-Alanine. beta-Alanine + 2-Oxoglutarate <=> 3-Oxopropanoate + L-Glutamate (R00908, EC 2.6.1.19, 2.6.1.55). Catalysed by 4-aminobutyrate aminotransferase: SJAV_17300; taurine---2-oxoglutarate transaminase: SJAV_19730.
* 2,5-Dichloro-4-oxohex-2-enedioate <=> 2,5-Dichloro-carboxymethylenebut-2-en-4-olide. 2,5-Dichloro-carboxymethylenebut-2-en-4-olide + H2O <=> 2,5-Dichloro-4-oxohex-2-enedioate (R06835, EC 3.1.1.45). Catalysed by carboxymethylenebutenolidase: SJAV_17440.
* L-Glutamate <=> L-Glutamine. L-Glutamine + H2O <=> L-Glutamate + Ammonia (R00256, EC 3.5.1.2, 6.3.5.5). Catalysed by carbamoyl-phosphate synthase large subunit: carB; carbamoyl-phosphate synthase small subunit: carA; phosphoribosylformylglycinamidine synthase subunit PurQ / glutaminase: purQ.
* L-Glutamate <=> (S)-1-Pyrroline-5-carboxylate. (S)-1-Pyrroline-5-carboxylate + NAD+ + 2 H2O <=> L-Glutamate + NADH + H+ (R00707, EC 1.2.1.88). Catalysed by 1-pyrroline-5-carboxylate dehydrogenase: pruA.
* (4R)-4-Hydroxy-2-oxoglutarate <=> L-erythro-4-Hydroxyglutamate. L-erythro-4-Hydroxyglutamate + 2-Oxoglutarate <=> (4R)-4-Hydroxy-2-oxoglutarate + L-Glutamate (R05052, EC 2.6.1.1). Catalysed by aspartate aminotransferase: SJAV_22270.
* L-erythro-4-Hydroxyglutamate <=> L-1-Pyrroline-3-hydroxy-5-carboxylate. L-1-Pyrroline-3-hydroxy-5-carboxylate + NAD+ + 2 H2O <=> L-erythro-4-Hydroxyglutamate + NADH + H+ (R04444, EC 1.2.1.88). Catalysed by 1-pyrroline-5-carboxylate dehydrogenase: pruA.
* L-erythro-4-Hydroxyglutamate <=> L-1-Pyrroline-3-hydroxy-5-carboxylate. L-1-Pyrroline-3-hydroxy-5-carboxylate + NADP+ + 2 H2O <=> L-erythro-4-Hydroxyglutamate + NADPH + H+ (R04445, EC 1.2.1.88). Catalysed by 1-pyrroline-5-carboxylate dehydrogenase: pruA.
* L-erythro-4-Hydroxyglutamate <=> L-4-Hydroxyglutamate semialdehyde. L-erythro-4-Hydroxyglutamate + NADH + H+ <=> L-4-Hydroxyglutamate semialdehyde + NAD+ + H2O (R05051, EC 1.2.1.88). Catalysed by 1-pyrroline-5-carboxylate dehydrogenase: pruA.
* Glyoxylate <=> Glycolate. Glycolate + Acceptor <=> Glyoxylate + Reduced acceptor (R00476, EC 1.1.99.14). Catalysed by glycolate dehydrogenase FAD-linked subunit: SJAV_16670.
* Acetate <=> Acetyl adenylate. ATP + Acetate <=> Diphosphate + Acetyl adenylate (R00316, EC 6.2.1.1). Catalysed by acetyl-CoA synthetase: SJAV_00340, SJAV_02390, SJAV_02470, acs_1, SJAV_04830, acs_2.
* Acetyl adenylate <=> Acetyl-CoA. Acetyl adenylate + CoA <=> AMP + Acetyl-CoA (R00236, EC 6.2.1.1). Catalysed by acetyl-CoA synthetase: SJAV_00340, SJAV_02390, SJAV_02470, acs_1, SJAV_04830, acs_2.
* Acetyl phosphate <=> Acetate. Acetyl phosphate + H2O <=> Acetate + Orthophosphate (R00317, EC 3.6.1.7). Catalysed by acylphosphatase: SJAV_22350.
* L-Cysteate <=> 3-Sulfopyruvate. L-Cysteate + 2-Oxoglutarate <=> 3-Sulfopyruvate + L-Glutamate (R02433, EC 2.6.1.1). Catalysed by aspartate aminotransferase: SJAV_22270.
* Pyruvate <=> Mercaptopyruvate. Mercaptopyruvate + Thioredoxin <=> Hydrogen sulfide + Pyruvate + Thioredoxin disulfide (R03105, EC 2.8.1.2). Catalysed by thiosulfate/3-mercaptopyruvate sulfurtransferase: SJAV_02650.
* 3-Sulfinylpyruvate <=> 3-Sulfino-L-alanine. 3-Sulfino-L-alanine + 2-Oxoglutarate <=> 3-Sulfinylpyruvate + L-Glutamate (R02619, EC 2.6.1.1). Catalysed by aspartate aminotransferase: SJAV_22270.
* Taurine <=> Sulfoacetaldehyde. Taurine + 2-Oxoglutarate <=> Sulfoacetaldehyde + L-Glutamate (R01684, EC 2.6.1.55). Catalysed by taurine---2-oxoglutarate transaminase: SJAV_19730.
* Mercaptopyruvate <=> L-Cysteine. L-Cysteine + 2-Oxoglutarate <=> Mercaptopyruvate + Glutamate (R00896, EC 2.6.1.1). Catalysed by aspartate aminotransferase: SJAV_22270.
* Phosphoenolpyruvate <=> Pyruvate. Nucleoside triphosphate + Pyruvate <=> NDP + Phosphoenolpyruvate (R02320, EC 2.7.1.40). Catalysed by pyruvate kinase: pyk.
* 2-Oxoglutarate <=> Succinyl-CoA. 2-Oxoglutarate + CoA + NAD+ <=> Succinyl-CoA + CO2 + NADH + H+ (R08549, EC 1.2.1.105). Catalysed by dihydrolipoyl dehydrogenase: SJAV_03280, SJAV_17070.
* D-Glutamate <=> D-Glutamine. D-Glutamine + H2O <=> D-Glutamate + Ammonia (R01579, EC 3.5.1.2). Catalysed by phosphoribosylformylglycinamidine synthase subunit PurQ / glutaminase: purQ.
* 2-Methylpropanoyl-CoA <=> 2-Methylprop-2-enoyl-CoA. 2-Methylpropanoyl-CoA + Acceptor <=> 2-Methylprop-2-enoyl-CoA + Reduced acceptor (R02661, EC 1.3.8.1). Catalysed by butyryl-CoA dehydrogenase: SJAV_05960.
* 2-Methylprop-2-enoyl-CoA <=> (S)-3-Hydroxyisobutyryl-CoA. 2-Methylprop-2-enoyl-CoA + H2O <=> (S)-3-Hydroxyisobutyryl-CoA (R04224, EC 4.2.1.17). Catalysed by enoyl-CoA hydratase: SJAV_07870.
* 4-Hydroxyphenylacetate <=> 3,4-Dihydroxyphenylacetate. 4-Hydroxyphenylacetate + Oxygen + NADH + H+ <=> 3,4-Dihydroxyphenylacetate + NAD+ + H2O (R02698, EC 1.14.14.9). Catalysed by 4-hydroxyphenylacetate 3-monooxygenase: SJAV_17390.
* Itaconate <=> Itaconyl-CoA. ATP + Itaconate + CoA <=> ADP + Orthophosphate + Itaconyl-CoA (R02404, EC 6.2.1.5). Catalysed by succinyl-CoA synthetase alpha subunit: sucD; succinyl-CoA synthetase beta subunit: SJAV_20710.
* GDP <=> GTP. GTP + Pyruvate <=> GDP + Phosphoenolpyruvate (R00430, EC 2.7.1.40). Catalysed by pyruvate kinase: pyk.
* Thiosulfate <=> Sulfite. Thiosulfate + Cyanide ion <=> Sulfite + Thiocyanate (R01931, EC 2.8.1.1). Catalysed by thiosulfate/3-mercaptopyruvate sulfurtransferase: SJAV_02650.
* dATP <=> dADP. dATP + Pyruvate <=> dADP + Phosphoenolpyruvate (R01138, EC 2.7.1.40). Catalysed by pyruvate kinase: pyk.
* 2-Oxobutanoate <=> Propanoyl-CoA. 2 Oxidized ferredoxin + 2-Oxobutanoate + CoA <=> 2 Reduced ferredoxin + Propanoyl-CoA + CO2 + 2 H+ (R01199, EC 1.2.7.1). Catalysed by pyruvate ferredoxin oxidoreductase alpha subunit: SJAV_02610; pyruvate ferredoxin oxidoreductase beta subunit: porB, SJAV_25080; pyruvate ferredoxin oxidoreductase delta subunit: SJAV_02600, SJAV_25060; pyruvate ferredoxin oxidoreductase gamma subunit: SJAV_02590, SJAV_25050.
* D-Fructose 1-phosphate <=> Glycerone phosphate. D-Fructose 1-phosphate <=> Glycerone phosphate + D-Glyceraldehyde (R02568, EC 4.1.2.13). Catalysed by fructose 1,6-bisphosphate aldolase/phosphatase: fbp; fructose-bisphosphate aldolase, class I: SJAV_06930.
* alpha-D-Glucose <=> beta-D-Glucose (R01602, EC 5.1.3.3). Catalysed by aldose 1-epimerase: SJAV_20170.
* alpha-D-Glucose <=> Dextrin. Dextrin + H2O <=> D-Glucose + Dextrin (R01791, EC 3.2.1.3). Catalysed by glucoamylase: SJAV_03650.
* Uracil <=> Cytosine. Cytosine + H2O <=> Uracil + Ammonia (R00974, EC 3.5.4.1). Catalysed by cytosine/creatinine deaminase: SJAV_07480, SJAV_19810, SJAV_19820, SJAV_19920.
* dUDP <=> dUMP. ATP + dUMP <=> ADP + dUDP (R02098, EC 2.7.4.9). Catalysed by dTMP kinase: tmk_1, SJAV_25170, tmk_2.
* L-Serine <=> 5,10-Methylenetetrahydromethanopterin. L-Serine + 5,6,7,8-Tetrahydromethanopterin <=> 5,10-Methylenetetrahydromethanopterin + Glycine + H2O (R09099, EC 2.1.2.1). Catalysed by glycine hydroxymethyltransferase: SJAV_23150.
* Heme <=> Heme O. Heme + H2O + trans,trans-Farnesyl diphosphate <=> Heme O + Diphosphate (R07411, EC 2.5.1.141). Catalysed by heme o synthase: cyoE (SJAV_24920).
* Hydroxyproline <=> L-1-Pyrroline-3-hydroxy-5-carboxylate. Hydroxyproline + NAD+ <=> L-1-Pyrroline-3-hydroxy-5-carboxylate + NADH + H+ (R03291, EC 1.5.1.2). Catalysed by pyrroline-5-carboxylate reductase: proC.
* Hydroxyproline <=> L-1-Pyrroline-3-hydroxy-5-carboxylate. Hydroxyproline + NADP+ <=> L-1-Pyrroline-3-hydroxy-5-carboxylate + NADPH + H+ (R03293, EC 1.5.1.2). Catalysed by pyrroline-5-carboxylate reductase: proC.
* UMP <=> Uracil. UMP + Diphosphate <=> Uracil + 5-Phospho-alpha-D-ribose 1-diphosphate (R00966, EC 2.4.2.9). Catalysed by uracil phosphoribosyltransferase: upp (SJAV_12600).
* Inositol 1-phosphate <=> myo-Inositol. Inositol 1-phosphate + H2O <=> myo-Inositol + Orthophosphate (R01185, EC 3.1.3.25). Catalysed by myo-inositol-1(or 4)-monophosphatase: SJAV_15600.
* Links Menaquinol and Menaquinone. 2 Menaquinol + Oxygen + n H+ <=> 2 Menaquinone + 2 H2O + n H+ (R09492, EC 7.1.1.5). Catalysed by cytochrome aa3-600 menaquinol oxidase subunit II: SJAV_10680.
* Menaquinone <=> Menaquinol. Menaquinone + H+ + NADH <=> Menaquinol + NAD+ (R02964, EC 1.6.5.2). Catalysed by NAD(P)H dehydrogenase (quinone): wrbA (SJAV_08830).
* Links Ubiquinol and Ubiquinone. 2 Ubiquinol + Oxygen + 4 H+ <=> 2 Ubiquinone + 2 H2O + 4 H+ (R11325, EC 7.1.1.7). Catalysed by cytochrome bd ubiquinol oxidase subunit I: cydA (SJAV_25480).
* Sucrose <=> D-Glucose + D-Fructose. Sucrose + H2O <=> D-Fructose + D-Glucose (R00801, EC 3.2.1.20). Catalysed by alpha-glucosidase: malA (SJAV_00120).
* alpha,alpha-Trehalose <=> D-Glucose. alpha,alpha-Trehalose + H2O <=> 2 D-Glucose (R00010, EC 3.2.1.28). Catalysed by alpha,alpha-trehalase: treH1 (SJAV_10020), treH2 (SJAV_20600).
* O-Succinyl-L-homoserine <=> 2-Oxobutanoate. O-Succinyl-L-homoserine + H2O <=> 2-Oxobutanoate + Succinate + Ammonia (R00999, EC 2.5.1.48). Catalysed by cystathionine gamma-synthase: SJAV_15160.
* O-Succinyl-L-homoserine <=> L-Homocysteine. O-Succinyl-L-homoserine + Hydrogen sulfide <=> L-Homocysteine + Succinate (R01288, EC 2.5.1.48). Catalysed by cystathionine gamma-synthase: SJAV_15160.
* NAD+ <=> Nicotinamide. NAD+ + Histone N6-acetyl-L-lysine + H2O <=> Nicotinamide + Histone-L-lysine + O-Acetyl-ADP-ribose + H+ (R10633, EC 2.3.1.286). Catalysed by NAD-dependent protein deacetylase/lipoamidase: cobB (SJAV_16510).
* NAD+ <=> Nicotinamide. NAD+ + Protein N6-acetyl-L-lysine + H2O <=> Nicotinamide + Protein lysine + O-Acetyl-ADP-ribose + H+ (R10634, EC 2.3.1.286). Catalysed by NAD-dependent protein deacetylase/lipoamidase: cobB.
* dGDP <=> dGTP. dGTP + Pyruvate <=> dGDP + Phosphoenolpyruvate (R01858, EC 2.7.1.40). Catalysed by pyruvate kinase: pyk.
* Formate <=> CO2. Formate + NAD+ <=> H+ + CO2 + NADH (R00519, EC 1.17.1.9). Catalysed by formate dehydrogenase major subunit: fdhF_1 (SJAV_08200), fdhF_2 (SJAV_10440).
* L-Citrulline <=> L-Arginine. L-Arginine + H2O <=> L-Citrulline + Ammonia (R00552, EC 3.5.3.6). Catalysed by arginine deiminase: SJAV_19350.
* Indole <=> L-Tryptophan. L-Serine + Indole <=> L-Tryptophan + H2O (R00674, EC 4.2.1.20). Catalysed by tryptophan synthase alpha chain: trpA.
* D-Glucono-1,5-lactone <=> D-Glucose. D-Glucose + NADP+ <=> D-Glucono-1,5-lactone + NADPH + H+ (R07147, EC 1.1.1.359). Catalysed by aldose 1-dehydrogenase [NAD(P)+]: SJAV_02960.
* Urea <=> HCO3-. Urea + 2 H2O <=> HCO3- + 2 Ammonia (R13420, EC 3.5.1.5). Catalysed by urease subunit alpha: ureC (SJAV_19390); urease subunit gamma/beta: SJAV_19380.
* Starch <=> alpha-D-Glucose. Starch + H2O <=> D-Glucose + Starch (R01790, EC 3.2.1.3). Catalysed by glucoamylase: SJAV_03650.
* Maltose <=> D-Glucose. Maltose + H2O <=> 2 D-Glucose (R00028, EC 3.2.1.20). Catalysed by alpha-glucosidase: malA.
* 4a-Hydroxytetrahydrobiopterin <=> Dihydrobiopterin. 4a-Hydroxytetrahydrobiopterin <=> Dihydrobiopterin + H2O (R04734, EC 4.2.1.96). Catalysed by 4a-hydroxytetrahydrobiopterin dehydratase: SJAV_05070.
* Reduced FMN <=> Dimethylbenzimidazole. Reduced FMN + Oxygen <=> Dimethylbenzimidazole + D-Erythrose 4-phosphate + H2O (R09083, EC 1.13.11.79). Catalysed by 5,6-dimethylbenzimidazole synthase: bluB (SJAV_16170).
* Propanoate <=> Propanoyl-CoA. ATP + Propanoate + CoA <=> AMP + Diphosphate + Propanoyl-CoA (R00925, EC 6.2.1.1). Catalysed by acetyl-CoA synthetase: SJAV_00340, SJAV_02390, SJAV_02470, acs_1, SJAV_04830, acs_2.
* myo-Inositol 4-phosphate <=> myo-Inositol. myo-Inositol 4-phosphate + H2O <=> myo-Inositol + Orthophosphate (R01186, EC 3.1.3.25). Catalysed by myo-inositol-1(or 4)-monophosphatase: SJAV_15600.
* Agmatine <=> N1-[(S)-3-amino-3-carboxypropyl]agmatine. N1-[(S)-3-amino-3-carboxypropyl]agmatine + NADP+ + H2O <=> Agmatine + L-Aspartate 4-semialdehyde + NADPH + H+ (R13291, EC 1.5.1.55). Catalysed by carboxyaminopropylagmatine dehydrogenase: SJAV_19800.
* Creatinine <=> Creatine. Creatinine + H2O <=> Creatine (R01884, EC 3.5.2.10). Catalysed by creatinine amidohydrolase: SJAV_08560.
* Creatinine <=> N-Methylhydantoin. Creatinine + H2O <=> N-Methylhydantoin + Ammonia (R02922, EC 3.5.4.21). Catalysed by cytosine/creatinine deaminase: SJAV_07480, SJAV_19810, SJAV_19820, SJAV_19920.
* N-Methylhydantoin <=> N-Carbamoylsarcosine. ATP + N-Methylhydantoin + 2 H2O <=> ADP + Orthophosphate + N-Carbamoylsarcosine (R03187, EC 3.5.2.14). Catalysed by N-methylhydantoinase A: SJAV_02840; N-methylhydantoinase B: SJAV_02830.
* L-Glutamate 5-semialdehyde <=> L-Glutamate. L-Glutamate 5-semialdehyde + NAD+ + H2O <=> L-Glutamate + NADH + H+ (R00245, EC 1.2.1.88). Catalysed by 1-pyrroline-5-carboxylate dehydrogenase: pruA.
* N-Acetyl-D-glucosamine 6-phosphate <=> D-Glucosamine 6-phosphate. N-Acetyl-D-glucosamine 6-phosphate + H2O <=> D-Glucosamine 6-phosphate + Acetate (R02059, EC 3.5.1.25). Catalysed by N-acetylglucosamine-6-phosphate deacetylase: nagA (SJAV_27790).
* D-Glucose 6-phosphate <=> 1D-myo-Inositol 3-phosphate (R07324, EC 5.5.1.4). Catalysed by myo-inositol-1-phosphate synthase: SJAV_05660, SJAV_22360.
* Glutathione <=> Cys-Gly. Glutathione + H2O <=> Cys-Gly + L-Glutamate (R00494, EC 3.4.19.13). Catalysed by gamma-glutamyltranspeptidase / glutathione hydrolase: SJAV_06980.
* Glutathione <=> (5-L-Glutamyl)-L-amino acid. Glutathione + L-Amino acid <=> Cys-Gly + (5-L-Glutamyl)-L-amino acid (R01262, EC 2.3.2.2). Catalysed by gamma-glutamyltranspeptidase / glutathione hydrolase: SJAV_06980.
* R-S-Glutathione <=> R-S-Cysteinylglycine. R-S-Glutathione + H2O <=> R-S-Cysteinylglycine + L-Glutamate (R03916, EC 2.3.2.2). Catalysed by gamma-glutamyltranspeptidase / glutathione hydrolase: SJAV_06980.
* L-Fuculose 1-phosphate <=> Glycerone phosphate. L-Fuculose 1-phosphate <=> Glycerone phosphate + (S)-Lactaldehyde (R02262, EC 4.1.2.17). Catalysed by L-fuculose-phosphate aldolase: SJAV_19090.
* L-Asparagine <=> L-Aspartate. L-Asparagine + H2O <=> L-Aspartate + Ammonia (R00485, EC 3.5.1.1). Catalysed by L-asparaginase / beta-aspartyl-peptidase: SJAV_02190.
* ITP <=> IDP. ITP + H2O <=> IDP + Orthophosphate (R00719, EC 3.6.1.73). Catalysed by inosine/xanthosine triphosphatase: yjjX (SJAV_04670).
* ITP <=> IDP. ATP + IDP <=> ADP + ITP (R00722, EC 2.7.4.6). Catalysed by nucleoside-diphosphate kinase: ndk.
* D-Sorbitol <=> D-Fructose. D-Sorbitol + NAD+ <=> D-Fructose + NADH + H+ (R00875, EC 1.1.1.14). Catalysed by L-iditol 2-dehydrogenase: SJAV_06840.
* D-Ribose <=> D-Ribose 5-phosphate. ATP + D-Ribose <=> ADP + D-Ribose 5-phosphate (R01051, EC 2.7.1.15). Catalysed by ribokinase: rbsK (SJAV_06730).
* 5-Methylcytosine <=> Thymine. 5-Methylcytosine + H2O <=> Thymine + Ammonia (R01411, EC 3.5.4.1). Catalysed by cytosine/creatinine deaminase: SJAV_07480, SJAV_19810, SJAV_19820, SJAV_19920.
* O-Acetyl-L-homoserine <=> L-Homocysteine. O-Acetyl-L-homoserine + Thiosulfate + Thioredoxin + H+ <=> L-Homocysteine + Sulfite + Thioredoxin disulfide + Acetate (R02026). Catalysed by cystathionine gamma-synthase: SJAV_15160.
* Nicotinamide D-ribonucleotide <=> NAD+. ATP + Nicotinamide D-ribonucleotide <=> Diphosphate + NAD+ (R00137, EC 2.7.7.1). Catalysed by nicotinamide-nucleotide adenylyltransferase: SJAV_12810.
* 2-Deoxy-D-ribose 5-phosphate <=> Deoxyribose. 2-Deoxy-D-ribose 5-phosphate + ADP <=> Deoxyribose + ATP (R02750, EC 2.7.1.15). Catalysed by ribokinase: rbsK.
* 3-Oxoacyl-[acyl-carrier protein] <=> (3R)-3-Hydroxyacyl-[acyl-carrier protein]. (3R)-3-Hydroxyacyl-[acyl-carrier protein] + NADP+ <=> 3-Oxoacyl-[acyl-carrier protein] + NADPH + H+ (R02767, EC 1.1.1.100). Catalysed by 3-oxoacyl-[acyl-carrier protein] reductase: SJAV_05840, SJAV_10350, SJAV_21020, SJAV_23030.
* Vinylacetyl-CoA <=> Crotonoyl-CoA (R03031, EC 5.3.3.3). Catalysed by 4-hydroxybutyryl-CoA dehydratase / vinylacetyl-CoA-Delta-isomerase: SJAV_01000, SJAV_10330.
* O-Acetyl-L-homoserine <=> L-Cystathionine. O-Acetyl-L-homoserine + L-Cysteine <=> L-Cystathionine + Acetate (R03217, EC 2.5.1.48). Catalysed by cystathionine gamma-synthase: SJAV_15160.
* 3-Hydroxyphenylacetate <=> 3,4-Dihydroxyphenylacetate. 3-Hydroxyphenylacetate + Oxygen + NADH + H+ <=> 3,4-Dihydroxyphenylacetate + NAD+ + H2O (R03299, EC 1.14.14.9). Catalysed by 4-hydroxyphenylacetate 3-monooxygenase: SJAV_17390.
* Cyanate <=> Carbamate. Cyanate + H+ + HCO3- <=> CO2 + Carbamate (R03546, EC 4.2.1.104). Catalysed by cyanate lyase: cynS (SJAV_19440).
* Carbamate <=> Carbamoyl phosphate. ATP + Carbamate <=> ADP + Carbamoyl phosphate (R01395, EC 6.3.5.5). Catalysed by carbamoyl-phosphate synthase large subunit: carB; carbamoyl-phosphate synthase small subunit: carA.
* Phylloquinone <=> Phylloquinol. Phylloquinone + NADH + H+ <=> Phylloquinol + NAD+ (R03816, EC 1.6.5.2). Catalysed by NAD(P)H dehydrogenase (quinone): wrbA.
* Glutaminyl-tRNA <=> L-Glutamyl-tRNA(Gln). Glutaminyl-tRNA + L-Glutamate + Orthophosphate + ADP <=> L-Glutamyl-tRNA(Gln) + L-Glutamine + ATP + H2O (R03905, EC 6.3.5.7). Catalysed by aspartyl-tRNA(Asn)/glutamyl-tRNA(Gln) amidotransferase subunit B: gatB (SJAV_12610); aspartyl-tRNA(Asn)/glutamyl-tRNA(Gln) amidotransferase subunit C: gatC (SJAV_22840); glutamyl-tRNA(Gln) amidotransferase subunit E: gatE (SJAV_22630).
* 3-Hydroxyisovaleryl-CoA <=> 3-Methylcrotonyl-CoA. 3-Hydroxyisovaleryl-CoA <=> 3-Methylcrotonyl-CoA + H2O (R04137, EC 4.2.1.17). Catalysed by enoyl-CoA hydratase: SJAV_07870.
* (2S,3S)-3-Hydroxy-2-methylbutanoyl-CoA <=> 2-Methylbut-2-enoyl-CoA. (2S,3S)-3-Hydroxy-2-methylbutanoyl-CoA <=> 2-Methylbut-2-enoyl-CoA + H2O (R04204, EC 4.2.1.17). Catalysed by enoyl-CoA hydratase: SJAV_07870.
* 2-Methylbut-2-enoyl-CoA <=> (S)-2-Methylbutanoyl-CoA. (S)-2-Methylbutanoyl-CoA + Acceptor <=> 2-Methylbut-2-enoyl-CoA + Reduced acceptor (R03172, EC 1.3.8.1). Catalysed by butyryl-CoA dehydrogenase: SJAV_05960.
* L-Selenocysteine <=> L-Selenocystathionine. O-Phosphorylhomoserine + L-Selenocysteine <=> L-Selenocystathionine + Orthophosphate (R04944, EC 2.5.1.48). Catalysed by cystathionine gamma-synthase: SJAV_15160.
* Selenohomocysteine <=> L-Selenomethionine. Selenohomocysteine + 5-Methyltetrahydropteroyltri-L-glutamate <=> L-Selenomethionine + Tetrahydropteroyltri-L-glutamate (R09365, EC 2.1.1.14). Catalysed by 5-methyltetrahydropteroyltriglutamate--homocysteine methyltransferase: SJAV_13780, SJAV_13790.
* L-Selenomethionine <=> Selenomethionyl-tRNA(Met). ATP + L-Selenomethionine + tRNA(Met) <=> AMP + Diphosphate + Selenomethionyl-tRNA(Met) (R04773, EC 6.1.1.10). Catalysed by methionyl-tRNA synthetase: metG_1 (SJAV_23990).
* L-Selenocysteine <=> L-Selenocystathionine. O-Succinyl-L-homoserine + L-Selenocysteine <=> L-Selenocystathionine + Succinate (R04946, EC 2.5.1.48). Catalysed by cystathionine gamma-synthase: SJAV_15160.
* cis-2-Chloro-4-carboxymethylenebut-2-en-1,4-olide <=> 2-Chloromaleylacetate. cis-2-Chloro-4-carboxymethylenebut-2-en-1,4-olide + H2O <=> 2-Chloromaleylacetate (R05511, EC 3.1.1.45). Catalysed by carboxymethylenebutenolidase: SJAV_17440.
* 4-Fluoromuconolactone <=> 2-Maleylacetate. 4-Fluoromuconolactone + H2O <=> 2-Maleylacetate + Hydrofluoric acid (R08121, EC 3.1.1.45). Catalysed by carboxymethylenebutenolidase: SJAV_17440.

Other genes on the map
* SJAV_18440: H+-transporting ATPase [K01535; EC 7.1.2.1]
* SJAV_24030: V/A-type H+/Na+-transporting ATPase subunit A [K02117; EC 7.1.2.2, 7.2.2.1]
* SJAV_24040: V/A-type H+/Na+-transporting ATPase subunit B [K02118]
* SJAV_24050: V/A-type H+/Na+-transporting ATPase subunit D [K02120]
* SJAV_24020: V/A-type H+/Na+-transporting ATPase subunit E [K02121]
* SJAV_24010: V/A-type H+/Na+-transporting ATPase subunit F [K02122]
* SJAV_07960: V/A-type H+/Na+-transporting ATPase subunit I [K02123]
* SJAV_24000: V/A-type H+/Na+-transporting ATPase subunit I [K02123]
* SJAV_24070: V/A-type H+/Na+-transporting ATPase subunit K [K02124]
* SJAV_10970: cytochrome aa3-type oxidase subunit SoxD [K24007]
* soxC (SJAV_11010): proton pump complex cytochrome B SoxC [K24008]
* soxB_1 (SJAV_07400): proton pump complex quinol oxidase subunit SoxB [K24009; EC 7.1.1.4]
* soxB_2 (SJAV_11000): proton pump complex quinol oxidase subunit SoxB [K24009; EC 7.1.1.4]
* soxA_1 (SJAV_07390): proton pump complex quinol oxidase subunit SoxA [K24010; EC 7.1.1.4]
* soxA_2 (SJAV_10990): proton pump complex quinol oxidase subunit SoxA [K24010; EC 7.1.1.4]
* SJAV_10660: cytochrome aa3-type oxidase subunit I/III [K24011; EC 7.1.1.4]

Modules complete in this genome
* Tryptophan biosynthesis, chorismate => tryptophan (M00023)
* C10-C20 isoprenoid biosynthesis, bacteria (M00364)
* C10-C20 isoprenoid biosynthesis, archaea (M00365)
* Lysine biosynthesis, mediated by LysW, 2-aminoadipate => lysine (M00031)
* Adenine ribonucleotide biosynthesis, IMP => ADP,ATP (M00049)
* beta-Oxidation, acyl-CoA synthesis (M00086)
* Succinate dehydrogenase, prokaryotes (M00149)
* Citrate cycle, first carbon oxidation, oxaloacetate => 2-oxoglutarate (M00010)
* Citrate cycle, second carbon oxidation, 2-oxoglutarate => oxaloacetate (M00011)
* Glycolysis, core module involving three-carbon compounds (M00002)
* Hydroxypropionate-hydroxybutylate cycle (M00375)
* Citrate cycle (TCA cycle, Krebs cycle) (M00009)
* C5 isoprenoid biosynthesis, mevalonate pathway (M00095)
* Propanoyl-CoA metabolism, propanoyl-CoA => succinyl-CoA (M00741)
* Ornithine biosynthesis, mediated by LysW, glutamate => ornithine (M00763)
* Semi-phosphorylative Entner-Doudoroff pathway, gluconate/galactonate => glycerate-3P (M00633)
* Pentose phosphate pathway, archaea, fructose-6P => ribose-5P (M00580)
* Leucine biosynthesis, 2-oxoisovalerate => 2-oxoisocaproate (M00432)
* CAM (Crassulacean acid metabolism), dark (M00168)
* Pyruvate oxidation, pyruvate => acetyl-CoA (M00307)
* UDP-GlcNAc biosynthesis, prokaryotes, Fru-6P => UDP-GlcNAc (M00909)
* Pyridoxal phosphate biosynthesis, R5P + glyceraldehyde-3P + glutamine => pyridoxal-P (M00916)
* Thiamine biosynthesis, archaea, AIR (+ NAD+) => TMP/TPP (M00896)
* UDP-GalNAc biosynthesis, Fru-6P => UDP-GalNAc (M01002)
* Methylcitrate cycle (M00982)
* Sulfur reduction, sulfur => sulfide (M00986)
